formaldehyde assimilation II (assimilatory RuMP Cycle) in an organism or community that the file does not name
Subsystem of output_pathwaytools_CFT073 (PaulineGHG/aucomana), a genome-scale metabolic model of an organism or community that the file does not name. It holds 8 reactions and 14 genes.

1. Probable hexulose-6-phosphate synthase
   hexulose 6-phosphate <-> D-ribulose 5-phosphate + formaldehyde  (cytosol)
   Genes: (c5285) or (c4404)

2. Ribose 5-phosphate isomerase A
   D-ribose 5-phosphate <-> D-ribulose 5-phosphate  (cytosol)
   Genes: (c3495) or (c5096)

3. Ribulose-phosphate 3-epimerase
   D-ribulose 5-phosphate <-> D-xylulose 5-phosphate  (cytosol)
   Genes: c4156

4. Transketolase 1
   D-sedoheptulose 7-phosphate + D-glyceraldehyde 3-phosphate <-> D-ribose 5-phosphate + D-xylulose 5-phosphate  (cytosol)
   Genes: (c4759) or (c3520) or (c2990)

5. Transketolase 1
   D-erythrose 4-phosphate + D-xylulose 5-phosphate <-> β-D-fructofuranose 6-phosphate + D-glyceraldehyde 3-phosphate  (cytosol)
   Genes: (c4759) or (c3520) or (c2990)

6. 6-phosphofructokinase isozyme 2
   ATP + β-D-fructofuranose 6-phosphate -> H+ + ADP + β-D-fructose 1,6-bisphosphate  (cytosol)
   Genes: (c2121) or (c4867)

7. Fructose-bisphosphate aldolase class II
   β-D-fructose 1,6-bisphosphate <-> glycerone phosphate + D-glyceraldehyde 3-phosphate  (cytosol)
   Genes: (c3503) or (c2623)

8. Transaldolase B
   D-sedoheptulose 7-phosphate + D-glyceraldehyde 3-phosphate <-> β-D-fructofuranose 6-phosphate + D-erythrose 4-phosphate  (cytosol)
   Genes: (c0012) or (c2989)